adenosylcobalamin salvage from cobalamin in an organism or community that the file does not name
Subsystem of 4_Group3_ENRICHMENT (AuReMe/MeneVal), a genome-scale metabolic model of an organism or community that the file does not name. It holds 5 reactions and 2 genes.
The model file names no subsystems; reactions are grouped by the subsystem or pathway that their identifiers have in BiGG, VMH, KEGG or MetaCyc, so a group may be only a fragment of its pathway.

- ATP + cob(I)alamin-[corrinoid adenosyltranferase] => triphosphate + adenosylcob(III)alamin-[corrinoid adenosyltranferase] in the cytosol. Ethanolamine utilization cobalamin adenosyltransferase, encoded by (c1735) or (c2984).
- adenosylcob(III)alamin-[corrinoid adenosyltranferase] => adenosylcobalamin + a in the cytosol. Ethanolamine utilization cobalamin adenosyltransferase, encoded by (c2984) or (c1735).
- cob(II)alamin + a => cob(II)alamin-[corrinoid adenosyltranferase] in the cytosol. Ethanolamine utilization cobalamin adenosyltransferase, encoded by (c1735) or (c2984).
- a [reduced flavoprotein] + 2 cob(II)alamin-[corrinoid adenosyltranferase] => an [oxidized flavoprotein] + 2 cob(I)alamin-[corrinoid adenosyltranferase] + 2 H+ in the cytosol. RXN-19334, no gene assigned.
- 2 cob(I)alamin + an [oxidized flavoprotein] + 2 H+ => 2 cob(II)alamin + a [reduced flavoprotein] in the cytosol. RXN-19341, no gene assigned.